CAG-269_sp904384245 (ParkinsonLab/Chicken_microbiome): L-lysine degradation X
Organism: an organism or community that the file does not name
4 reactions and 3 genes.

reaction | equation | compartment | EC | gene rule | PMID
rxn00653_c0: 3-aminopropanal:NAD+ oxidoreductase | 2 H+ + NADH + beta-Alanine <-> H2O + NAD + 3-Aminopropanal | cytosol | 1.2.1.3, 1.1.1.70 | k141_343_1_1158 or k141_367_6241_3635 | -
rxn01729_c0: glutarate-semialdehyde:NAD+ oxidoreductase | H2O + NAD + 5-Oxopentanoate <-> 2 H+ + NADH + Glutarate | cytosol | 1.2.1.20 | k141_343_4_1167 | -
rxn01851_c0: 4-aminobutanal:NAD+ 1-oxidoreductase | H2O + NAD + 4-Aminobutanal -> 2 H+ + NADH + GABA | cytosol | 1.2.1.3, 1.1.1.70 | k141_343_4_1167 or k141_367_6241_3635 | -
rxn13788_c0: 1-pyrroline dehydrogenase | 2 H2O + NAD + 1-Pyrroline -> 2 H+ + NADH + GABA | cytosol | 1.2.1.19, 1.5.1.35 | k141_343_4_1167 | -